A KEGG organism pathway
Organism: Sinorhizobium fredii USDA 257 (Prokaryotes > Bacteria > Alphaproteobacteria > Sinorhizobium)
Genes are placed on KEGG's reference pathway by orthology. The organism may not use every step.

Reaction sequence 1
1. Catechol => cis,cis-Muconate. Catechol + Oxygen <=> cis,cis-Muconate (R00817, EC 1.13.11.1). Catalysed by catechol 1,2-dioxygenase: catA (USDA257_c54460), chqB (USDA257_c56390).
2. cis,cis-Muconate <=> (S)-5-Oxo-2,5-dihydrofuran-2-acetate (R06989, EC 5.5.1.1). Catalysed by muconate cycloisomerase: catB (USDA257_c54480).
3. (S)-5-Oxo-2,5-dihydrofuran-2-acetate <=> 2-Oxo-2,3-dihydrofuran-5-acetate (R06990, EC 5.3.3.4). Catalysed by muconolactone D-isomerase: catC (USDA257_c54470).
4. 2-Oxo-2,3-dihydrofuran-5-acetate => 3-Oxoadipate. 2-Oxo-2,3-dihydrofuran-5-acetate + H2O <=> 3-Oxoadipate (R02991, EC 3.1.1.24). Catalysed by 3-oxoadipate enol-lactonase: catD (USDA257_c15910), pcaD (USDA257_c54400).

Further reactions
Cyclohexane-1-carboxylate => trans-4-Hydroxycyclohexanecarboxylate. Cyclohexane-1-carboxylate + 2 Reduced ferredoxin + Oxygen + 2 H+ <=> trans-4-Hydroxycyclohexanecarboxylate + 2 Oxidized ferredoxin + H2O (R13327, EC 1.14.15.40). Catalysed by 3-phenylpropionate/trans-cinnamate dioxygenase ferredoxin reductase component: thcD1 (USDA257_c05050), USDA257_c12530, thcD2 (USDA257_c26480); ferredoxin, 2Fe-2S: fdxB1 (USDA257_c26490), fdxB2 (USDA257_c40890).
Catechol => 2-Hydroxymuconate semialdehyde. Catechol + Oxygen <=> 2-Hydroxymuconate semialdehyde (R00816, EC 1.13.11.2). Catalysed by catechol 2,3-dioxygenase: catE (USDA257_c07170).
2-Hydroxymuconate <=> gamma-Oxalocrotonate (R03966, EC 5.3.2.6). Catalysed by 4-oxalocrotonate tautomerase: USDA257_c20300, USDA257_c42420.
3-Oxoadipyl-CoA => Succinyl-CoA + Acetyl-CoA. Succinyl-CoA + Acetyl-CoA <=> CoA + 3-Oxoadipyl-CoA (R00829, EC 2.3.1.174). Catalysed by 3-oxoadipyl-CoA thiolase: pcaF1 (USDA257_c16090), pcaF2 (USDA257_c50100).
3,4-Dihydroxybenzoate => 3-Carboxy-cis,cis-muconate. 3,4-Dihydroxybenzoate + Oxygen <=> 3-Carboxy-cis,cis-muconate (R01631, EC 1.13.11.3). Catalysed by protocatechuate 3,4-dioxygenase, beta subunit: pcaH (USDA257_c15890).
3-Carboxy-cis,cis-muconate => 2-Carboxy-2,5-dihydro-5-oxofuran-2-acetate. 2-Carboxy-2,5-dihydro-5-oxofuran-2-acetate <=> 3-Carboxy-cis,cis-muconate (R03307, EC 5.5.1.2). Catalysed by 3-carboxy-cis,cis-muconate cycloisomerase: pcaB (USDA257_c15880).
2-Carboxy-2,5-dihydro-5-oxofuran-2-acetate <=> 2-Oxo-2,3-dihydrofuran-5-acetate. 2-Carboxy-2,5-dihydro-5-oxofuran-2-acetate <=> 2-Oxo-2,3-dihydrofuran-5-acetate + CO2 (R03470, EC 4.1.1.44). Catalysed by 4-carboxymuconolactone decarboxylase: pcaC (USDA257_c15900).
4-Hydroxybenzoate <=> 3,4-Dihydroxybenzoate. 4-Hydroxybenzoate + Oxygen + NADPH + H+ <=> 3,4-Dihydroxybenzoate + NADP+ + H2O (R01298, EC 1.14.13.2). Catalysed by p-hydroxybenzoate 3-monooxygenase: pobA (USDA257_c09700).
3-Hydroxypimeloyl-CoA => 3-Oxopimeloyl-CoA. 3-Hydroxypimeloyl-CoA + NAD+ <=> 3-Oxopimeloyl-CoA + NADH + H+ (R05305, EC 1.1.1.35). Catalysed by 3-hydroxyacyl-CoA dehydrogenase / enoyl-CoA hydratase / 3-hydroxybutyryl-CoA epimerase: fadJ (USDA257_c01470); 3-hydroxyacyl-CoA dehydrogenase: fadB1 (USDA257_c49920).
Glutaryl-CoA => Crotonoyl-CoA. Glutaryl-CoA + Electron-transferring flavoprotein <=> Crotonoyl-CoA + Reduced electron-transferring flavoprotein + CO2 (R02488, EC 1.3.8.6). Catalysed by glutaryl-CoA dehydrogenase: mmgC3 (USDA257_c10480).
Crotonoyl-CoA => (S)-3-Hydroxybutanoyl-CoA. (S)-3-Hydroxybutanoyl-CoA <=> Crotonoyl-CoA + H2O (R03026, EC 4.2.1.17). Catalysed by enoyl-CoA hydratase: fadB2 (USDA257_c62210); 3-hydroxyacyl-CoA dehydrogenase / enoyl-CoA hydratase / 3-hydroxybutyryl-CoA epimerase: fadJ.
(S)-3-Hydroxybutanoyl-CoA => Acetoacetyl-CoA. (S)-3-Hydroxybutanoyl-CoA + NADP+ <=> Acetoacetyl-CoA + NADPH + H+ (R01976, EC 1.1.1.157). Catalysed by 3-hydroxybutyryl-CoA dehydrogenase: hbdA (USDA257_c50540).
Acetoacetyl-CoA => Acetyl-CoA. 2 Acetyl-CoA <=> CoA + Acetoacetyl-CoA (R00238, EC 2.3.1.9). Catalysed by acetyl-CoA C-acetyltransferase: fadA (USDA257_c01480), vraB (USDA257_c06000), thlA (USDA257_c20120), atoB (USDA257_c54090), phbA (USDA257_c57130).
3-Sulfocatechol => 2-Hydroxymuconate. 3-Sulfocatechol + Oxygen + H2O <=> 2-Hydroxymuconate + Sulfite (R07795, EC 1.13.11.2). Catalysed by catechol 2,3-dioxygenase: catE.
Benzoate => (1R,6S)-1,6-Dihydroxycyclohexa-2,4-diene-1-carboxylate. Benzoate + NADH + H+ + Oxygen <=> (1R,6S)-1,6-Dihydroxycyclohexa-2,4-diene-1-carboxylate + NAD+ (R05621, EC 1.14.12.10). Catalysed by benzoate/toluate 1,2-dioxygenase subunit alpha: cbdA (USDA257_c54450); benzoate/toluate 1,2-dioxygenase subunit beta: xylY (USDA257_c54440); benzoate/toluate 1,2-dioxygenase reductase component: benC (USDA257_c54430).
(1R,6S)-1,6-Dihydroxycyclohexa-2,4-diene-1-carboxylate => Catechol. (1R,6S)-1,6-Dihydroxycyclohexa-2,4-diene-1-carboxylate + NAD+ <=> Catechol + NADH + CO2 + H+ (R00813, EC 1.3.1.25). Catalysed by dihydroxycyclohexadiene carboxylate dehydrogenase: benD (USDA257_c54420).
Benzoate => (1R,6S)-1,6-Dihydroxycyclohexa-2,4-diene-1-carboxylate. Benzoate + NADPH + H+ + Oxygen <=> (1R,6S)-1,6-Dihydroxycyclohexa-2,4-diene-1-carboxylate + NADP+ (R05622, EC 1.14.12.10). Catalysed by benzoate/toluate 1,2-dioxygenase subunit alpha: cbdA; benzoate/toluate 1,2-dioxygenase subunit beta: xylY; benzoate/toluate 1,2-dioxygenase reductase component: benC.

The pathway described above: Benzoate degradation - Sinorhizobium fredii USDA 257
KEGG pathway sfd00362
Class: Metabolism > Xenobiotics biodegradation and metabolism

Modules complete in this genome
Benzoate degradation, benzoate => catechol / methylbenzoate => methylcatechol (M00551)
Catechol ortho-cleavage, catechol => 3-oxoadipate (M00568)
